Cardiolipin Biosynthesis CL(10:0/12:0(3-OH)/10:0/12:0(3-OH)) (SMP0675009)

Organism: Pseudomonas aeruginosa (strain PA7)
Category: Metabolite Pathway / Metabolic
Propagated by homology from SMP0641362

Summary
Phospholipids are membrane components in E. coli. The major phospholipids of E. coli are phosphatidylethanolamine, phosphatidylglycerol, and cardiolipin. All phospholipids contain sn-glycerol-3-phosphate esterified with fatty acids at the sn-1 and sn-2 positions. The reaction starts from a glycerone phosphate (dihydroxyacetone phosphate) produced in glycolysis. The glycerone phosphate is transformed into an sn-glycerol 3-phosphate (glycerol 3 phosphate) by NADPH-driven glycerol-3-phosphate dehydrogenase. sn-Glycerol 3-phosphate is transformed to a 1-acyl-sn-glycerol 3-phosphate (lysophosphatidic acid). This can be achieved by an sn-glycerol-3-phosphate acyltransferase that interacts either with a long-chain acyl-CoA or with an acyl-[acp]. The 1-acyl-sn-glycerol 3-phosphate is transformed into a 1,2-diacyl-sn-glycerol 3-phosphate (phosphatidic acid) through a 1-acylglycerol-3-phosphate O-acyltransferase. This compound is then converted into a CPD-diacylglycerol through a CTP phosphatidate cytididyltransferase. CPD-diacylglycerol can be transformed either into an L-1-phosphatidylserine or an L-1-phosphatidylglycerol-phosphate through a phosphatidylserine synthase or a phosphatidylglycerophosphate synthase, respectively. The L-1-phosphatidylserine transforms into L-1-phosphatidylethanolamine through a phosphatidylserine decarboxylase. On the other hand, L-1-phosphatidylglycerol-phosphate gets transformed into an L-1-phosphatidyl-glycerol through a phosphatidylglycerophosphatase. These 2 products combine to produce a cardiolipin and an ethanolamine. The L-1 phosphatidyl-glycerol can also interact with cardiolipin synthase resulting in a glycerol and a cardiolipin.